blankName (saracardoso/Metabolic_Models): Folate metabolism
Organism: Homo sapiens
62 reactions and 18 genes.

1. MAR03925, EC 1.5.1.34
   dihydrobiopterin + H+ + NADH -> NAD+ + tetrahydrobiopterin  (cytosol)
   Genes: QDPR
   Evidence: PMID 7317032 Closed in the default model.

2. MAR04654, EC 1.5.1.3
   folate + NADH -> dihydrofolate + NAD+  (cytosol)
   Genes: DHFR2 or DHFR
   Evidence: PMID 15153070, 1631094, 6882460 Closed in the default model.

3. MAR04332, EC 1.5.1.3
   dihydrofolate + H+ + NADH -> NAD+ + THF  (cytosol)
   Genes: DHFR2 or DHFR
   Evidence: PMID 15153070, 1631094, 6882460 Closed in the default model.

4. MAR03972
   formaldehyde + THF -> 5,10-methylene-THF + H2O  (cytosol) Closed in the default model.

5. MAR04442, EC 1.5.1.5
   5,10-methenyl-THF + NADPH <-> 5,10-methylene-THF + NADP+  (cytosol)
   Genes: MTHFD1
   Evidence: PMID 12937168, 14597174, 15033905, 16171773, 23838, 3053686, 8218174

6. MAR04446, EC 1.5.1.20
   5,10-methylene-THF + 2 H+ + NADPH -> 5-methyl-THF + NADP+  (cytosol)
   Genes: MTHFR
   Evidence: PMID 7920641

7. MAR04448, EC 1.5.1.20
   5,10-methylene-THF + 2 H+ + NADH -> 5-methyl-THF + NAD+  (cytosol)
   Genes: MTHFR
   Evidence: PMID 1119805, 2383427

8. MAR08144, EC 1.5.1.5
   5,10-methenyl-THF + NADH <-> 5,10-methylene-THF + NAD+  (cytosol)
   Genes: MTHFD1

9. MAR04338, EC 3.5.4.9, 6.3.4.3
   ATP + formate + THF -> 10-formyl-THF + ADP + Pi  (cytosol)
   Genes: MTHFD1
   Evidence: PMID 12024029, 16171773, 3053686

10. MAR04336, EC 1.5.1.6
   10-formyl-THF + H2O + NADP+ -> CO2 + H+ + NADPH + THF  (cytosol)
   Genes: ALDH1L2 or ALDH1L1
   Evidence: PMID 10204077, 12065246, 2733692, 3196754 Closed in the default model.

11. MAR08108, EC 6.3.2.17
   4 ATP + 4 glutamate + THF -> 4 ADP + 4 H+ + pentaglutamyl-folate(THF) + 4 Pi  (cytosol)
   Genes: FPGS

12. MAR08109, EC 6.3.2.17
   ATP + glutamate + pentaglutamyl-folate(THF) -> ADP + H+ + hexaglutamyl-folate(THF) + Pi  (cytosol)
   Genes: FPGS

13. MAR08110, EC 6.3.2.17
   ATP + glutamate + hexaglutamyl-folate(THF) -> ADP + H+ + heptaglutamyl-folate(THF) + Pi  (cytosol)
   Genes: FPGS

14. MAR04503, EC 3.5.4.9
   10-formyl-THF + H+ <-> 5,10-methenyl-THF + H2O  (cytosol)
   Genes: MTHFD1
   Evidence: PMID 12937168, 16171773, 3053686

15. MAR03929, EC 4.3.1.4
   5,10-methenyl-THF + NH3 -> 5-formiminotetrahydrofolate + H+  (cytosol)
   Genes: FTCD
   Evidence: PMID 10673422, 10773664, 14697341, 15272307, 7050870 Closed in the default model.

16. MAR07908, EC 6.3.2.17
   10-formyl-THF + 4 ATP + 4 glutamate -> 10-formyl-THF-glu(5) + 4 ADP + 4 H+ + 4 Pi  (cytosol)
   Genes: FPGS

17. MAR07910, EC 6.3.2.17
   10-formyl-THF-glu(5) + ATP + glutamate -> 10-formyl-THF-glu(6) + ADP + H+ + Pi  (cytosol)
   Genes: FPGS

18. MAR07912, EC 6.3.2.17
   10-formyl-THF-glu(6) + ATP + glutamate -> 10-formyl-THF-glu(7) + ADP + H+ + Pi  (cytosol)
   Genes: FPGS

19. MAR04333, EC 1.5.1.3
   dihydrofolate + H+ + NADPH -> NADP+ + THF  (cytosol)
   Genes: DHFR2 or DHFR
   Evidence: PMID 15153070, 16171773, 1631094, 6882460, 962851 Closed in the default model.

20. MAR04655, EC 1.5.1.3
   folate + NADPH <-> dihydrofolate + NADP+  (cytosol)
   Genes: DHFR2 or DHFR
   Evidence: PMID 15153070, 16171773, 1631094, 4396284, 6882460, 962851

21. MAR08105, EC 6.3.2.17
   4 ATP + dihydrofolate + 4 glutamate -> 4 ADP + 4 H+ + pentaglutamyl-folate(DHF) + 4 Pi  (cytosol)
   Genes: FPGS

22. MAR08106, EC 6.3.2.17
   ATP + glutamate + pentaglutamyl-folate(DHF) -> ADP + H+ + hexaglutamyl-folate(DHF) + Pi  (cytosol)
   Genes: FPGS

23. MAR08107, EC 6.3.2.17
   ATP + glutamate + hexaglutamyl-folate(DHF) -> ADP + H+ + heptaglutamyl-folate(DHF) + Pi  (cytosol)
   Genes: FPGS

24. MAR04656, EC 1.5.1.3
   folate + NADPH -> dihydrofolate + NADP+  (mitochondria)
   Genes: DHFR2 or DHFR
   Evidence: PMID 15153070, 16171773, 1631094, 4396284, 6882460, 962851 Closed in the default model.

25. MAR04335, EC 1.5.1.3
   dihydrofolate + H+ + NADPH -> NADP+ + THF  (mitochondria)
   Genes: DHFR2 or DHFR
   Evidence: PMID 15153070, 16171773, 1631094, 6882460, 962851 Closed in the default model.

26. MAR03923, EC 1.8.1.4, 2.1.2.10
   glycine + NAD+ + THF -> 5,10-methylene-THF + CO2 + H+ + NADH + NH3  (mitochondria)
   Genes: DLD and GCSH and AMT and GLDC
   Evidence: PMID 7916605 Closed in the default model.

27. MAR04444, EC 1.5.1.5
   5,10-methenyl-THF + NADPH <-> 5,10-methylene-THF + NADP+  (mitochondria)
   Genes: MTHFD2 or MTHFD1 or MTHFD1L
   Evidence: PMID 12937168, 14597174, 15033905, 16171773, 23838, 3053686, 8218174

28. MAR04340, EC 3.5.4.9, 6.3.4.3
   ATP + formate + THF -> 10-formyl-THF + ADP + Pi  (mitochondria)
   Genes: MTHFD2 or MTHFD1L or MTHFD2L
   Evidence: PMID 12024029, 16171773, 3053686 Closed in the default model.

29. MAR04505, EC 3.5.4.9
   10-formyl-THF + H+ <-> 5,10-methenyl-THF + H2O  (mitochondria)
   Genes: MTHFD2 or MTHFD1L or MTHFD2L
   Evidence: PMID 12937168, 16171773, 3053686

30. MAR04440, EC 1.5.1.15
   5,10-methenyl-THF + NADH -> 5,10-methylene-THF + NAD+  (mitochondria)
   Genes: MTHFD2 or MTHFD2L
   Evidence: PMID 12024029, 1392622, 16171773, 3258307, 8218174 Closed in the default model.

31. MAR04665, EC 2.1.2.10
   5,10-methenyl-THF + H2O -> 5-formyl-THF + H+  (mitochondria)
   Genes: DLD and GCSH and AMT and GLDC
   Evidence: PMID 7916605

32. MAR04666, EC 6.3.3.2
   5-formyl-THF + ATP -> 5,10-methenyl-THF + ADP + Pi  (mitochondria)
   Genes: MTHFS
   Evidence: PMID 12207015, 12764149, 8522195

33. MAR07909, EC 6.3.2.17
   10-formyl-THF + 4 ATP + 4 glutamate -> 10-formyl-THF-glu(5) + 4 ADP + 4 H+ + 4 Pi  (mitochondria)
   Genes: FPGS

34. MAR07911, EC 6.3.2.17
   10-formyl-THF-glu(5) + ATP + glutamate -> 10-formyl-THF-glu(6) + ADP + H+ + Pi  (mitochondria)
   Genes: FPGS

35. MAR07913, EC 6.3.2.17
   10-formyl-THF-glu(6) + ATP + glutamate -> 10-formyl-THF-glu(7) + ADP + H+ + Pi  (mitochondria)
   Genes: FPGS

36. MAR08115, EC 6.3.2.17
   4 ATP + 4 glutamate + THF -> 4 ADP + 4 H+ + pentaglutamyl-folate(THF) + 4 Pi  (mitochondria)
   Genes: FPGS

37. MAR08116, EC 6.3.2.17
   ATP + glutamate + pentaglutamyl-folate(THF) -> ADP + H+ + hexaglutamyl-folate(THF) + Pi  (mitochondria)
   Genes: FPGS

38. MAR08117, EC 6.3.2.17
   ATP + glutamate + hexaglutamyl-folate(THF) -> ADP + H+ + heptaglutamyl-folate(THF) + Pi  (mitochondria)
   Genes: FPGS

39. MAR08112, EC 6.3.2.17
   4 ATP + dihydrofolate + 4 glutamate -> 4 ADP + 4 H+ + pentaglutamyl-folate(DHF) + 4 Pi  (mitochondria)
   Genes: FPGS

40. MAR08113, EC 6.3.2.17
   ATP + glutamate + pentaglutamyl-folate(DHF) -> ADP + H+ + hexaglutamyl-folate(DHF) + Pi  (mitochondria)
   Genes: FPGS

41. MAR08114, EC 6.3.2.17
   ATP + glutamate + hexaglutamyl-folate(DHF) -> ADP + H+ + heptaglutamyl-folate(DHF) + Pi  (mitochondria)
   Genes: FPGS

42. MAR09726, EC 2.1.2.5
   5-formyl-THF + glutamate -> H+ + THF + N-formyl-L-glutamate  (cytosol)
   Genes: FTCD Closed in the default model.

43. MAR07922, EC 3.4.19.9
   10-formyl-THF-glu(7) + H2O -> 10-formyl-THF-glu(6) + glutamate  (extracellular)
   Genes: GGH Closed in the default model.

44. MAR07921, EC 3.4.19.9
   10-formyl-THF-glu(6) + H2O -> 10-formyl-THF-glu(5) + glutamate  (extracellular)
   Genes: GGH Closed in the default model.

45. MAR07920, EC 3.4.19.9
   10-formyl-THF-glu(5) + 4 H2O -> 10-formyl-THF + 4 glutamate  (extracellular)
   Genes: GGH Closed in the default model.

46. MAR07925, EC 3.4.19.9
   10-formyl-THF-glu(7) + H2O -> 10-formyl-THF-glu(6) + glutamate  (lysosome)
   Genes: GGH

47. MAR07919, EC 3.4.19.9
   10-formyl-THF-glu(6) + H2O -> 10-formyl-THF-glu(5) + glutamate  (lysosome)
   Genes: GGH

48. MAR07916, EC 3.4.19.9
   10-formyl-THF-glu(5) + 4 H2O -> 10-formyl-THF + 4 glutamate  (lysosome)
   Genes: GGH

49. MAR08139, EC 3.4.19.9
   H2O + heptaglutamyl-folate(DHF) -> glutamate + hexaglutamyl-folate(DHF)  (extracellular)
   Genes: GGH

50. MAR08135, EC 3.4.19.9
   H2O + hexaglutamyl-folate(DHF) -> glutamate + pentaglutamyl-folate(DHF)  (extracellular)
   Genes: GGH Closed in the default model.

51. MAR08129, EC 3.4.19.9
   4 H2O + pentaglutamyl-folate(DHF) -> dihydrofolate + 4 glutamate  (extracellular)
   Genes: GGH

52. MAR08140, EC 3.4.19.9
   H2O + heptaglutamyl-folate(DHF) -> glutamate + hexaglutamyl-folate(DHF)  (lysosome)
   Genes: GGH

53. MAR08136, EC 3.4.19.9
   H2O + hexaglutamyl-folate(DHF) -> glutamate + pentaglutamyl-folate(DHF)  (lysosome)
   Genes: GGH

54. MAR08130, EC 3.4.19.9
   4 H2O + pentaglutamyl-folate(DHF) -> dihydrofolate + 4 glutamate  (lysosome)
   Genes: GGH

55. MAR08141, EC 3.4.19.9
   H2O + heptaglutamyl-folate(THF) -> glutamate + hexaglutamyl-folate(THF)  (extracellular)
   Genes: GGH Closed in the default model.

56. MAR08137, EC 3.4.19.9
   H2O + hexaglutamyl-folate(THF) -> glutamate + pentaglutamyl-folate(THF)  (extracellular)
   Genes: GGH Closed in the default model.

57. MAR08132, EC 3.4.19.9
   4 H2O + pentaglutamyl-folate(THF) -> 4 glutamate + THF  (extracellular)
   Genes: GGH Closed in the default model.

58. MAR08142, EC 3.4.19.9
   H2O + heptaglutamyl-folate(THF) -> glutamate + hexaglutamyl-folate(THF)  (lysosome)
   Genes: GGH

59. MAR08138, EC 3.4.19.9
   H2O + hexaglutamyl-folate(THF) -> glutamate + pentaglutamyl-folate(THF)  (lysosome)
   Genes: GGH

60. MAR08133, EC 3.4.19.9
   4 H2O + pentaglutamyl-folate(THF) -> 4 glutamate + THF  (lysosome)
   Genes: GGH

61. MAR08143, EC 6.3.3.2
   5-formyl-THF + ATP -> 5,10-methenyl-THF + ADP + Pi  (cytosol)
   Genes: MTHFS

62. MAR08758, EC 1.5.1.6
   formate + NAD+ -> CO2 + NADH  (cytosol)
   Genes: ALDH1L2 or ALDH1L1 Closed in the default model.